Carbon fixation in photosynthetic organisms in Propionibacterium avidum 44067
Subsystem of Path2Models BMID000000142322, a genome-scale metabolic model of Propionibacterium avidum 44067. It holds 16 reactions and 17 genes.
The model assigns no subsystems; reactions are grouped by the KEGG pathway of their KEGG reaction, so a group may be only a fragment of its pathway. Arrows are two-way because the pipeline did not curate directions.

- D-fructofuranose 1,6-bisphosphate(4-) <-> D-glyceraldehyde 3-phosphate + glycerone phosphate in the intracellular. D-fructose-1,6-bisphosphate D-glyceraldehyde-3-phosphate-lyase (glycerone-phosphate-forming) (EC 4.1.2.13), encoded by PALO_RS00865 or fbaA.
- H(+) + NADH(2-) + 3-phosphonato-D-glyceroyl phosphate(4-) <-> D-glyceraldehyde 3-phosphate + NAD(+) + phosphate in the intracellular. D-glyceraldehyde-3-phosphate:NAD+ oxidoreductase (phosphorylating) (EC 1.2.1.12, 1.2.1.13, 1.2.1.59), encoded by gap.
- glycerone phosphate <-> D-glyceraldehyde 3-phosphate in the intracellular. D-glyceraldehyde-3-phosphate aldose-ketose-isomerase (EC 5.3.1.1), encoded by tpiA.
- sedoheptulose 7-phosphate(2-) + D-glyceraldehyde 3-phosphate <-> D-xylulose 5-phosphate(2-) + D-ribose 5-phosphate in the intracellular. Sedoheptulose-7-phosphate:D-glyceraldehyde-3-phosphate glycolaldehyde transferase (EC 2.2.1.1), encoded by tkt.
- D-ribulose 5-phosphate(2-) <-> D-ribose 5-phosphate in the intracellular. D-ribose-5-phosphate aldose-ketose-isomerase (EC 5.3.1.20, 5.3.1.6), encoded by PALO_RS03080 or PALO_RS10685.
- D-xylulose 5-phosphate(2-) <-> D-ribulose 5-phosphate(2-) in the intracellular. D-Ribulose-5-phosphate 3-epimerase (EC 5.1.3.1), encoded by rpe.
- D-xylulose 5-phosphate(2-) + D-erythrose 4-phosphate(2-) <-> D-glyceraldehyde 3-phosphate + beta-D-fructofuranose 6-phosphate(2-) in the intracellular. D-Fructose 6-phosphate:D-glyceraldehyde-3-phosphate glycolaldehyde transferase (EC 2.2.1.1), encoded by tkt.
- H(+) + 3-phosphonato-D-glyceroyl phosphate(4-) + NADPH <-> NADP(+) + D-glyceraldehyde 3-phosphate + phosphate in the intracellular. D-glyceraldehyde-3-phosphate:NADP+ oxidoreductase (phosphorylating) (EC 1.2.1.13, 1.2.1.59), encoded by gap.
- H(+) + oxaloacetate + NADPH <-> NADP(+) + (S)-malate in the intracellular. (S)-malate:NADP+ oxidoreductase (EC 1.1.1.299, 1.1.1.82), encoded by PALO_RS02235.
- H(+) + NADH(2-) + oxaloacetate <-> NAD(+) + (S)-malate in the intracellular. (S)-malate:NAD+ oxidoreductase (EC 1.1.1.299, 1.1.1.37, 1.1.1.38), encoded by PALO_RS02235.
- NAD(+) + (S)-malate <-> NADH(2-) + CO(2) + pyruvate in the intracellular. (S)-malate:NAD+ oxidoreductase (decarboxylating) (EC 1.1.1.38, 1.1.1.39, 1.1.1.40, 4.1.1.3), encoded by PALO_RS06650 or PALO_RS09045.
- pyruvate + ATP + phosphate <-> H(+) + diphosphate(3-) + AMP + phosphoenolpyruvate in the intracellular. ATP:pyruvate,phosphate phosphotransferase (EC 2.7.9.1), encoded by ppdK.
- pyruvate + L-glutamate <-> 2-oxoglutarate + L-alanine zwitterion in the intracellular. L-Alanine:2-oxoglutarate aminotransferase (EC 2.6.1.2), encoded by ald.
- H2O + D-fructofuranose 1,6-bisphosphate(4-) <-> beta-D-fructofuranose 6-phosphate(2-) + phosphate in the intracellular. D-Fructose-1,6-bisphosphate 1-phosphohydrolase (EC 3.1.3.11), encoded by PALO_RS09950 or PALO_RS10190 or PALO_RS10975.
- D-erythrose 4-phosphate(2-) + glycerone phosphate <-> sedoheptulose 1,7-bisphosphate(4-) in the intracellular. Sedoheptulose 1,7-bisphosphate D-glyceraldehyde-3-phosphate-lyase (EC 4.1.2.-, 4.1.2.13), encoded by PALO_RS00865 or fbaA.
- 3-phosphonato-D-glyceroyl phosphate(4-) + ADP <-> 3-phospho-D-glycerate + ATP in the intracellular. ATP:3-phospho-D-glycerate 1-phosphotransferase (EC 2.7.2.3), encoded by PALO_RS06845.